One subsystem of AGORA 1.03 Lactobacillus acidophilus NCFM, a genome-scale metabolic model of Lactobacillus acidophilus NCFM: 61 reactions and 20 genes.

reaction | equation | compartment | EC | gene rule | PMID
CDP-glycerol polyglycerophosphate glycerophosphotransferase | N-Acetyl-beta-D-mannosaminyl-1,4-N-acetyl-D- glucosaminyldiphosphoundecaprenol + 45 CDPglycerol <=> 45 CMP + 45 H+ + Prenol-45n teichoic acid | cytosol | - | - | -
D-alanine-polyphosphoribitol ligase | 45 D-alanine + 45 ATP + Prenol-45n teichoic acid => 45 AMP + 45 H2O + 45 Diphosphate + Prenol-45n teichoic acid-alanine substituted | cytosol | - | 272621.20.peg.1851 and 272621.20.peg.1853 and 272621.20.peg.1854 and 272621.20.peg.1852 | -
Teichoic acid D-alanine substituted export | Peptidoglycan polymer (n-1 subunits) + Prenol-45n teichoic acid-alanine substituted <=> glycerol teichoic acid (n=45), linked, D-ala substituted + Undecaprenyl phosphate | cytosol | - | - | -
UDP-N-acetylglucosamine:undecaprenylphosphate N-acetylglucosamine -1-phosphate transferase | UDP-N-acetyl-alpha-D-glucosamine(2-) + Undecaprenyl phosphate => UMP + Undecaprenyl diphospho N-acetyl-glucosamine | cytosol | - | 272621.20.peg.648 | -
Minor teichoic acid synthesis (n=30) | H2O + 30 UDP-N-acetyl-D-galactosamine(2-) + 30 UDPglucose <=> minor teichoic acid (acetylgalactosamine glucose phosphate, n=30) + 30 UDP + 30 UMP | cytosol | - | - | -
phospho-N-acetylmuramoyl-pentapeptide-transferase (gamma-glutamate) | UDP-N-acetylmuramoyl-L-alanyl-gamma-D-glutamyl-L-lysyl-D-alanyl-D-alanine + Undecaprenyl phosphate => Undecaprenyl-diphospho-N-acetylmuramoyl-L-alanyl-gamma-D-glutamyl-L-lysyl-D-alanyl-D-alanine + UMP | cytosol | 2.7.8.13 | 272621.20.peg.781 | -
UDP-N-acetylglucosamine-N-acetylmuramyl-(pentapeptide)pyrophosphoryl-undecaprenol N-acetylglucosamine transferase | Undecaprenyl-diphospho-N-acetylmuramoyl-L-alanyl-gamma-D-glutamyl-L-lysyl-D-alanyl-D-alanine + UDP-N-acetyl-alpha-D-glucosamine(2-) => H+ + Undecaprenyl-diphospho-N-acetylmuramoyl-(N-acetylglucosamine)-L-alanyl-gamma-D-glutamyl-L-lysyl-D-alanyl-D-alanine + UDP | cytosol | 2.4.1.227 | 272621.20.peg.783 | -
glutamine synthetase (uaaGgla) | ATP + Ammonium + Undecaprenyl-diphospho-N-acetylmuramoyl-(N-acetylglucosamine)-L-alanyl-gamma-D-glutamyl-L-lysyl-D-alanyl-D-alanine => ADP + H+ + phosphate + Undecaprenyl-diphospho-N-acetylmuramoyl-(N-acetylglucosamine)-L-alanyl-D-isoglutaminyl-L-lysyl-D-alanyl-D-alanine | cytosol | 6.3.1.2, 6.3.5.- | 272621.20.peg.1443 | -
phospho-N-acetylmuramoyl-pentapeptide-transferase (meso-2,6-diaminopimelate) | Undecaprenyl phosphate + UDP-N-acetylmuramoyl-L-alanyl-D-glutamyl-meso-2,6-diaminopimeloyl-D-alanyl-D-alanine => Undecaprenyl-diphospho-N-acetylmuramoyl-L-alanyl-D-glutamyl-meso-2,6-diaminopimeloyl-D-alanyl-D-alanine + UMP | cytosol | 2.7.8.13 | 272621.20.peg.781 | -
UDP-N-acetylglucosamine-N-acetylmuramyl-(pentapeptide)pyrophosphoryl-undecaprenol N-acetylglucosamine transferase | UDP-N-acetyl-alpha-D-glucosamine(2-) + Undecaprenyl-diphospho-N-acetylmuramoyl-L-alanyl-D-glutamyl-meso-2,6-diaminopimeloyl-D-alanyl-D-alanine => H+ + Undecaprenyl-diphospho-N-acetylmuramoyl-(N-acetylglucosamine)-L-ala-D-glu-meso-2,6-diaminopimeloyl-D-ala-D-ala + UDP | cytosol | 2.4.1.227 | 272621.20.peg.783 | -
glutamine synthetase (uaagmda) | ATP + Ammonium + Undecaprenyl-diphospho-N-acetylmuramoyl-(N-acetylglucosamine)-L-ala-D-glu-meso-2,6-diaminopimeloyl-D-ala-D-ala => ADP + H+ + phosphate + Undecaprenyl-diphospho-N-acetylmuramoyl-(N-acetylglucosamine)-L-alanyl-D-glutaminyl-meso-2,6-diaminopimeloyl-D-alanyl-D-alanine | cytosol | 6.3.1.2 | 272621.20.peg.1443 | -
Peptidoglycan subunit synthesis | Peptidoglycan polymer (n-1 subunits) + H+ + Undecaprenyl-diphospho-N-acetylmuramoyl-(N-acetylglucosamine)-L-ala-D-glu-meso-2,6-diaminopimeloyl-D-ala-D-ala => Peptidoglycan polymer (n subunits) + CO2 + Undecaprenyl diphosphate | cytosol | - | 272621.20.peg.1118 or 272621.20.peg.1532 | -
undecaprenyl-diphosphatase | H2O + Undecaprenyl diphosphate => H+ + phosphate + Undecaprenyl phosphate | cytosol | - | - | -
Teichoic acid glucose substituted export | Peptidoglycan polymer (n-1 subunits) + Prenol-45n teichoic acid-glucose substituted <=> glycerol teichoic acid (n=45), linked, glucose substituted + Undecaprenyl phosphate | cytosol | - | - | -
Teichoic acid unsubstituted export | Peptidoglycan polymer (n-1 subunits) + Prenol-45n teichoic acid <=> glycerol teichoic acid (n=45), linked, unsubstituted + Undecaprenyl phosphate | cytosol | - | - | -
Polyglycerol-phosphate alpha-glucosyltransferase | Prenol-45n teichoic acid + 45 UDPglucose <=> 45 H+ + Prenol-45n teichoic acid-glucose substituted + 45 UDP | cytosol | - | 272621.20.peg.504 | -
glucosamine-1-phosphate N-acetyltransferase | Acetyl-CoA + D-Glucosamine 1-phosphate => N-Acetyl-D-glucosamine 1-phosphate + CoA + H+ | cytosol | 2.3.1.157, 2.3.1.4 | 272621.20.peg.210 | -
glutamine synthetase (uaaAgld) | ATP + Ammonium + Undecaprenyl-diphospho-N-acetylmuramoyl-(N-acetylglucosamine)-L-alanyl-D-glutamyl-L-lysyl-D-alanyl-D-alanine => ADP + H+ + phosphate + Undecaprenyl-diphospho-N-acetylmuramoyl-(N-acetylglucosamine)-L-alanyl-D-glutaminyl-L-lysyl-D-alanyl-D-alanine | cytosol | 6.3.1.2 | 272621.20.peg.1443 | -
Hexadecanoyl(palmitoyl)-glycerol-3-phosphate O-acyltransferase | Glycerol 3-phosphate + fa6coa,Iso-C16:0 CoA Isohexadecanoyl-CoA <=> 1-hexadecanoyl-sn-glycerol 3-phosphate + CoA | cytosol | - | 272621.20.peg.1084 and 272621.20.peg.1258 | -
isoheptadecanoyl-UDP-glucosyltransferase (monoglucosyl) | 1,2-Diisoheptadecanoyl-sn-glycerol + UDPglucose <=> H+ + Monoglucosyl-1,2 diisoheptadecanoylglycerol + UDP | cytosol | - | - | -
isoheptadecanoyl-UDP-glucosyltransferase (diglucosyl) | Monoglucosyl-1,2 diisoheptadecanoylglycerol + UDPglucose <=> Diglucosyl-1,2 diisoheptadecanoylglycerol + H+ + UDP | cytosol | - | - | -
isoheptadecanoyl-lipoteichoic acid synthesis (n=24), linked, unsubstituted | 24 CDPglycerol + Diglucosyl-1,2 diisoheptadecanoylglycerol <=> 24 CMP + 24 H+ + Isoheptadecanoyllipoteichoic acid (n=24), linked, unsubstituted | cytosol | - | - | -
Isoheptadecanoyl-lipoteichoic acid synthesis n=24 linked glucose substituted | Isoheptadecanoyllipoteichoic acid (n=24), linked, unsubstituted + 24 UDPglucose <=> 24 H+ + Isoheptadecanoyllipoteichoic acid (n=24), linked, glucose substituted + 24 UDP | cytosol | - | 272621.20.peg.504 | -
Isoheptadecanoyl-lipoteichoic acid synthesis n=24 unlinked D-alanine substituted | 24 D-alanine + 24 ATP + Isoheptadecanoyllipoteichoic acid (n=24), linked, unsubstituted => 24 AMP + 24 H2O + Isoheptadecanoyllipoteichoic acid (n=24), linked, D-alanine substituted + 24 Diphosphate | cytosol | - | 272621.20.peg.1851 | -
isoheptadecanoyl-lipoteichoic acid synthesis (n=24), linked, N-acetylglucosamine substituted | Isoheptadecanoyllipoteichoic acid (n=24), linked, unsubstituted + 24 UDP-N-acetyl-alpha-D-glucosamine(2-) <=> 24 H+ + Isoheptadecanoyllipoteichoic acid (n=24), linked, N-acetyl-D-glucosamine + 24 UDP | cytosol | - | 272621.20.peg.648 | -
phosphoglucosamine mutase | D-Glucosamine 1-phosphate <=> D-Glucosamine 6-phosphate | cytosol | 5.4.2.10 | 272621.20.peg.666 or 272621.20.peg.694 | -
Stearoyl-glycerol-3-phosphate O-acyltransferase | Glycerol 3-phosphate + Stearoyl-CoA (n-C18:0CoA) => 1-octadecanoyl-sn-glycerol 3-phosphate + CoA | cytosol | - | 272621.20.peg.1084 and 272621.20.peg.1258 | -
Stearoyl-UDP-glucosyltransferase monoglucosyl | 1,2-Diacyl-sn-glycerol (dioctadecanoyl, n-C18:0) + UDPglucose => H+ + Monoglucosyl-1,2 distearoylglycerol + UDP | cytosol | - | - | -
Stearoyl-UDP-glucosyltransferase diglucosyl | Monoglucosyl-1,2 distearoylglycerol + UDPglucose => Diglucosyl-1,2 distearoylglycerol + H+ + UDP | cytosol | - | - | -
stearoyl-lipoteichoic acid synthesis (n=24), linked, unsubstituted | 24 CDPglycerol + Diglucosyl-1,2 distearoylglycerol <=> 24 CMP + 24 H+ + Stearoyllipoteichoic acid (n=24), linked, unsubstituted | cytosol | - | - | -
Stearoyl-lipoteichoic acsd synthesis n=24 linked glucose substituted | Stearoyllipoteichoic acid (n=24), linked, unsubstituted + 24 UDPglucose <=> 24 H+ + Stearoyllipoteichoic acid (n=24), linked, glucose substituted + 24 UDP | cytosol | - | 272621.20.peg.504 | -
Stearoyl-lipoteichoic acid synthesis n=24 unlinked D-alanine substituted | 24 D-alanine + 24 ATP + Stearoyllipoteichoic acid (n=24), linked, unsubstituted => 24 AMP + 24 H2O + 24 Diphosphate + Stearoyllipoteichoic acid (n=24), linked, D-alanine substituted | cytosol | - | 272621.20.peg.1851 | -
stearoyl-lipoteichoic acid synthesis (n=24), linked, N-acetylglucosamine substituted | Stearoyllipoteichoic acid (n=24), linked, unsubstituted + 24 UDP-N-acetyl-alpha-D-glucosamine(2-) <=> 24 H+ + Stearoyllipoteichoic acid (n=24), linked, N-acetyl-D-glucosamine + 24 UDP | cytosol | - | 272621.20.peg.648 | -
Tetradecanoyl-CoA(myristoyl)-glycerol-3-phosphate O-acyltransferase | Glycerol 3-phosphate + Tetradecanoyl-CoA (n-C14:0CoA) <=> 1-tetradecanoyl-sn-glycerol 3-phosphate + CoA | cytosol | - | 272621.20.peg.1084 and 272621.20.peg.1258 | -
anteisoheptadecanoyl-lipoteichoic acid synthesis (n=24), linked, unsubstituted | 24 CDPglycerol + Diglucosyl-1,2 dianteisoheptadecanoylglycerol <=> Anteisoheptadecanoyllipoteichoic acid (n=24), linked, unsubstituted + 24 CMP + 24 H+ | cytosol | - | - | -
Anteisoheptadecanoyl-lipoteichoic acid synthesis n=24 linked glucose substituted | Anteisoheptadecanoyllipoteichoic acid (n=24), linked, unsubstituted + 24 UDPglucose <=> Anteisoheptadecanoyllipoteichoic acid (n=24), linked, glucose substituted + 24 H+ + 24 UDP | cytosol | - | 272621.20.peg.504 | -
Anteisoheptadecanoyl-lipoteichoic acid synthesis n=24 unlinked D-alanine substituted | Anteisoheptadecanoyllipoteichoic acid (n=24), linked, unsubstituted + 24 D-alanine + 24 ATP => Anteisoheptadecanoyllipoteichoic acid (n=24), linked, D-alanine substituted + 24 AMP + 24 H2O + 24 Diphosphate | cytosol | - | 272621.20.peg.1851 | -
anteisoheptadecanoyl-lipoteichoic acid synthesis (n=24), linked, N-acetylglucosamine substituted | Anteisoheptadecanoyllipoteichoic acid (n=24), linked, unsubstituted + 24 UDP-N-acetyl-alpha-D-glucosamine(2-) <=> Anteisoheptadecanoyllipoteichoic acid (n=24), linked, N-acetyl-D-glucosamine + 24 H+ + 24 UDP | cytosol | - | 272621.20.peg.648 | -
Myristoyl-lipoteichoic acid synthesis n=24 linked glucose substituted | Myristoyllipoteichoic acid (n=24), linked, unsubstituted + 24 UDPglucose <=> 24 H+ + Myristoyllipoteichoic acid (n=24), linked, glucose substituted + 24 UDP | cytosol | - | 272621.20.peg.504 | -
Palmitoyl-lipoteichoic acid synthesis n=24 linked glucose substituted | Palmitoyllipoteichoic acid (n=24), linked, unsubstituted + 24 UDPglucose <=> 24 H+ + Palmitoyllipoteichoic acid (n=24), linked, glucose substituted + 24 UDP | cytosol | - | 272621.20.peg.504 | -
Anteisopentadecanoyl-lipoteichoic acid synthesis n=24 linked glucose substituted | Anteisopentadecanoyllipoteichoic acid (n=24), linked, unsubstituted + 24 UDPglucose <=> Anteisopentadecanoyllipoteichoic acid (n=24), linked, glucose substituted + 24 H+ + 24 UDP | cytosol | - | 272621.20.peg.504 | -
Isotetradecanoyl-lipoteichoic acid synthesis n=24 linked glucose substituted | Isotetradecanoyllipoteichoic acid (n=24), linked, unsubstituted + 24 UDPglucose <=> 24 H+ + Isotetradecanoyllipoteichoic acid (n=24), linked, glucose substituted + 24 UDP | cytosol | - | 272621.20.peg.504 | -
Isopentadecanoyl-lipoteichoic acid synthesis n=24 linked glucose substituted | Isopentadecanoyllipoteichoic acid (n=24), linked, unsubstituted + 24 UDPglucose <=> 24 H+ + Isopentadecanoyllipoteichoic acid (n=24), linked, glucose substituted + 24 UDP | cytosol | - | 272621.20.peg.504 | -
Isohexadecanoyl-lipoteichoic acid synthesis n=24 linked glucose substituted | Isohexadecanoyllipoteichoic acid (n=24), linked, unsubstituted + 24 UDPglucose <=> 24 H+ + Isohexadecanoyllipoteichoic acid (n=24), linked, glucose substituted + 24 UDP | cytosol | - | 272621.20.peg.504 | -
Myristoyl-lipoteichoic acid synthesis n=24 unlinked D-alanine substituted | 24 D-alanine + 24 ATP + Myristoyllipoteichoic acid (n=24), linked, unsubstituted => 24 AMP + 24 H2O + Myristoyllipoteichoic acid (n=24), linked, D-alanine substituted + 24 Diphosphate | cytosol | - | 272621.20.peg.1851 | -
Palmitoyl-lipoteichoic acid synthesis n=24 unlinked D-alanine substituted | 24 D-alanine + 24 ATP + Palmitoyllipoteichoic acid (n=24), linked, unsubstituted => 24 AMP + 24 H2O + Palmitoyllipoteichoic acid (n=24), linked, D-alanine substituted + 24 Diphosphate | cytosol | - | 272621.20.peg.1851 | -
Anteisopentadecanoyl-lipoteichoic acid synthesis n=24 unlinked D-alanine substituted | Anteisopentadecanoyllipoteichoic acid (n=24), linked, unsubstituted + 24 D-alanine + 24 ATP => Anteisopentadecanoyllipoteichoic acid (n=24), linked, D-alanine substituted + 24 AMP + 24 H2O + 24 Diphosphate | cytosol | - | 272621.20.peg.1851 | -
Isotetradecanoyl-lipoteichoic acid synthesis n=24 unlinked D-alanine substituted | 24 D-alanine + 24 ATP + Isotetradecanoyllipoteichoic acid (n=24), linked, unsubstituted => 24 AMP + 24 H2O + Isotetradecanoyllipoteichoic acid (n=24), linked, D-alanine substituted + 24 Diphosphate | cytosol | - | 272621.20.peg.1851 | -
Isopentadecanoyl-lipoteichoic acid synthesis n=24 unlinked D-alanine substituted | 24 D-alanine + 24 ATP + Isopentadecanoyllipoteichoic acid (n=24), linked, unsubstituted => 24 AMP + 24 H2O + Isopentadecanoyllipoteichoic acid (n=24), linked, D-alanine substituted + 24 Diphosphate | cytosol | - | 272621.20.peg.1851 | -
Isohexadecanoyl-lipoteichoic acid synthesis n=24 unlinked D-alanine substituted | 24 D-alanine + 24 ATP + Isohexadecanoyllipoteichoic acid (n=24), linked, unsubstituted => 24 AMP + 24 H2O + Isohexadecanoyllipoteichoic acid (n=24), linked, D-alanine substituted + 24 Diphosphate | cytosol | - | 272621.20.peg.1851 | -
myristoyl-lipoteichoic acid synthesis (n=24), linked, N-acetylglucosamine substituted | Myristoyllipoteichoic acid (n=24), linked, unsubstituted + 24 UDP-N-acetyl-alpha-D-glucosamine(2-) <=> 24 H+ + Myristoyllipoteichoic acid (n=24), linked, N-acetyl-D-glucosamine + 24 UDP | cytosol | - | 272621.20.peg.648 | -
palmitoyl-lipoteichoic acid synthesis (n=24), linked, N-acetylglucosamine substituted | Palmitoyllipoteichoic acid (n=24), linked, unsubstituted + 24 UDP-N-acetyl-alpha-D-glucosamine(2-) <=> 24 H+ + Palmitoyllipoteichoic acid (n=24), linked, N-acetyl-D-glucosamine + 24 UDP | cytosol | - | 272621.20.peg.648 | -
anteisopentadecanoyl-lipoteichoic acid synthesis (n=24), linked, N-acetylglucosamine substituted | Anteisopentadecanoyllipoteichoic acid (n=24), linked, unsubstituted + 24 UDP-N-acetyl-alpha-D-glucosamine(2-) <=> Anteisopentadecanoyllipoteichoic acid (n=24), linked, N-acetyl-D-glucosamine + 24 H+ + 24 UDP | cytosol | - | 272621.20.peg.648 | -
isotetradecanoyl-lipoteichoic acid synthesis (n=24), linked, N-acetylglucosamine substituted | Isotetradecanoyllipoteichoic acid (n=24), linked, unsubstituted + 24 UDP-N-acetyl-alpha-D-glucosamine(2-) <=> 24 H+ + Isotetradecanoyllipoteichoic acid (n=24), linked, N-acetyl-D-glucosamine + 24 UDP | cytosol | - | 272621.20.peg.648 | -
isopentadecanoyl-lipoteichoic acid synthesis (n=24), linked, N-acetylglucosamine substituted | Isopentadecanoyllipoteichoic acid (n=24), linked, unsubstituted + 24 UDP-N-acetyl-alpha-D-glucosamine(2-) <=> 24 H+ + Isopentadecanoyllipoteichoic acid (n=24), linked, N-acetyl-D-glucosamine + 24 UDP | cytosol | - | 272621.20.peg.648 | -
isohexadecanoyl-lipoteichoic acid synthesis (n=24), linked, N-acetylglucosamine substituted | Isohexadecanoyllipoteichoic acid (n=24), linked, unsubstituted + 24 UDP-N-acetyl-alpha-D-glucosamine(2-) <=> 24 H+ + Isohexadecanoyllipoteichoic acid (n=24), linked, N-acetyl-D-glucosamine + 24 UDP | cytosol | - | 272621.20.peg.648 | -
UDP-N-acetylenolpyruvoylglucosamine reductase | H+ + NADPH + UDP-N-acetyl-3-O-(1-carboxyvinyl)-D-glucosamine => NADP+ + UDP-N-acetylmuramate | cytosol | 1.3.1.98 | 272621.20.peg.687 | -
UDP-N-acetylmuramoyl-L-alanine synthetase | L-alanine + ATP + UDP-N-acetylmuramate => ADP + H+ + phosphate + UDP-N-acetylmuramoyl-L-alanine | cytosol | 6.3.2.8 | 272621.20.peg.1519 | -
UDP-N-acetylmuramoyl-L-alanyl-D-glutamate synthetase | ATP + D-Glutamate + UDP-N-acetylmuramoyl-L-alanine => ADP + H+ + phosphate + UDP-N-acetylmuramoyl-L-alanyl-D-glutamate | cytosol | 6.3.2.9 | 272621.20.peg.782 | -
UDP-N-acetylmuramoyl-L-alanyl-D-glutamyl-meso-2,6-diaminopimelate synthetase | meso-2,6-Diaminoheptanedioate + ATP + UDP-N-acetylmuramoyl-L-alanyl-D-glutamate => ADP + H+ + phosphate + UDP-N-acetylmuramoyl-L-alanyl-D-gamma-glutamyl-meso-2,6-diaminopimelate | cytosol | 6.3.2.13 | - | -
UDP-N-acetylmuramoyl-L-alanyl-D-glutamyl-meso-2,6-diaminopimeloyl-D-alanyl-D-alanine synthetase | D-Alanyl-D-alanine + ATP + UDP-N-acetylmuramoyl-L-alanyl-D-gamma-glutamyl-meso-2,6-diaminopimelate => ADP + H+ + phosphate + UDP-N-acetylmuramoyl-L-alanyl-D-glutamyl-meso-2,6-diaminopimeloyl-D-alanyl-D-alanine | cytosol | 6.3.2.10 | 272621.20.peg.255 | -

Subsystem: Cell wall biosynthesis